Path2Models BMID000000141386: Valine, leucine and isoleucine biosynthesis
Organism: Sulfolobus tokodaii (strain DSM 16993 / JCM 10545 / NBRC 100140 / 7)
17 reactions and 11 genes.
The model assigns no subsystems; reactions are grouped by the KEGG pathway of their KEGG reaction, so a group may be only a fragment of its pathway. Arrows are two-way because the pipeline did not curate directions.

1. L-threonine ammonia-lyase (2-oxobutanoate-forming) (MNXR5058_i), EC 4.3.1.19
   NH4(+) + 2-oxobutanoate <=> L-threonine zwitterion  (intracellular)
   Genes: ilvA [ST0295]
   KEGG R00996

2. R03898 (MNXR15483_i), EC 4.2.1.35
   H2O + citraconate(2-) <=> D-erythro-3-methylmalate(2-)  (intracellular)
   Genes: STK_RS03385 [ST0599] or STK_RS03390 [ST0600]
   KEGG R03898

3. (2R,3S)-3-methylmalate:NAD+ oxidoreductase (MNXR14719_i), EC 1.1.1.85, 1.1.1.n5
   NADH(2-) + CO(2) + 2-oxobutanoate <=> D-erythro-3-methylmalate(2-) + NAD(+)  (intracellular)
   Genes: leuB [ST0433]
   KEGG R00994

4. 3-Isopropylmalate:NAD+ oxidoreductase (MNXR3132_i), EC 1.1.1.85
   H(+) + NADH(2-) + (2S)-2-isopropyl-3-oxosuccinate(2-) <=> NAD(+) + (2R,3S)-3-isopropylmalate(2-)  (intracellular)
   Genes: leuB [ST0433]
   KEGG R04426

5. 3-Isopropylmalate hydro-lyase (MNXR3133_i), EC 4.2.1.33
   (2R,3S)-3-isopropylmalate(2-) <=> 2-isopropylmaleate(2-) + H2O  (intracellular)
   Genes: STK_RS03385 [ST0599] or STK_RS03390 [ST0600]
   KEGG R04001

6. 2-Isopropylmalate hydro-lyase (MNXR3134_i), EC 4.2.1.33
   (2S)-2-isopropylmalate(2-) <=> 2-isopropylmaleate(2-) + H2O  (intracellular)
   Genes: STK_RS03385 [ST0599] or STK_RS03390 [ST0600]
   KEGG R03968

7. 2-Acetolactate methylmutase (MNXR6714_i), EC 1.1.1.86, 5.4.99.3
   3-hydroxy-3-methyl-2-oxobutanoate <=> 2-acetyllactate  (intracellular)
   Genes: ilvC [ST1445]
   KEGG R03052, R05071

8. pyruvate:pyruvate acetaldehydetransferase (decarboxylating) (MNXR392_i), EC 2.2.1.6, 4.1.3.18
   H(+) + 2 pyruvate <=> CO(2) + 2-acetyllactate  (intracellular)
   Genes: STK_RS08105 [ST1447] or STK_RS13270 [ST2410]
   KEGG R00006, R00226

9. pyruvate:2-oxobutanoate acetaldehydetransferase (decarboxylating) (MNXR385_i), EC 2.2.1.6, 4.1.3.18
   H(+) + 2-oxobutanoate + pyruvate <=> (S)-2-hydroxy-2-ethyl-3-oxobutanoate + CO(2)  (intracellular)
   Genes: STK_RS08105 [ST1447] or STK_RS13270 [ST2410]
   KEGG R08648

10. (S)-2-Aceto-2-hydroxybutanoate:NADP+ oxidoreductase (isomerizing) (MNXR15893_i), EC 1.1.1.86, 5.4.99.3
   (S)-2-hydroxy-2-ethyl-3-oxobutanoate <=> (R)-3-hydroxy-3-methyl-2-oxopentanoate  (intracellular)
   Genes: ilvC [ST1445]
   KEGG R05069

11. (R)-2,3-Dihydroxy-3-methylpentanoate:NADP+ oxidoreductase (isomerizing) (MNXR15892_i), EC 1.1.1.86
   H(+) + (R)-3-hydroxy-3-methyl-2-oxopentanoate + NADPH <=> (2R,3R)-2,3-dihydroxy-3-methylpentanoate + NADP(+)  (intracellular)
   Genes: ilvC [ST1445]
   KEGG R05068

12. (R)-2,3-Dihydroxy-3-methylpentanoate hydro-lyase (MNXR1536_i), EC 4.2.1.9
   H2O + (S)-3-methyl-2-oxovalerate <=> (2R,3R)-2,3-dihydroxy-3-methylpentanoate  (intracellular)
   Genes: ilvD [ST2172]
   KEGG R05070

13. (R)-2,3-Dihydroxy-3-methylbutanoate:NADP+ oxidoreductase (isomerizing) (MNXR15675_i), EC 1.1.1.86
   H(+) + 3-hydroxy-3-methyl-2-oxobutanoate + NADPH <=> NADP(+) + 2,3-dihydroxy-3-methylbutanoate  (intracellular)
   Genes: ilvC [ST1445]
   KEGG R04440

14. 2,3-Dihydroxy-3-methylbutanoate hydro-lyase (MNXR1535_i), EC 4.2.1.9
   2,3-dihydroxy-3-methylbutanoate <=> H2O + 3-methyl-2-oxobutanoate  (intracellular)
   Genes: ilvD [ST2172]
   KEGG R01209, R04441

15. acetyl-CoA:3-methyl-2-oxobutanoate C-acetyltransferase (thioester-hydrolysing, carboxymethyl-forming) (MNXR3135_i), EC 2.3.3.13, 4.1.3.12
   H2O + acetyl-CoA(4-) + 3-methyl-2-oxobutanoate <=> H(+) + CoA + (2S)-2-isopropylmalate(2-)  (intracellular)
   Genes: STK_RS03065 [ST0538] or lysS [ST1301] or cimA [ST2203]
   KEGG R01213

16. R01652 (MNXR3962_i), EC 1.1.1.85
   H(+) + (2S)-2-isopropyl-3-oxosuccinate(2-) <=> CO(2) + 4-methyl-2-oxopentanoate  (intracellular)
   Genes: leuB [ST0433]
   KEGG R01652

17. (R)-2-Methylmalate hydro-lyase (MNXR7636_i), EC 4.2.1.35
   H2O + citraconate(2-) <=> D-citramalate(2-)  (intracellular)
   Genes: STK_RS03385 [ST0599] or STK_RS03390 [ST0600]
   KEGG R03896